One subsystem of AGORA2 Pantoea agglomerans 299R, a genome-scale metabolic model of Pantoea agglomerans 299R, version 2.01: 21 reactions and 26 genes.
Reactions are grouped by the subsystem they have in other AGORA2 strains.

reaction | equation | compartment | EC | gene rule | PMID
aspartate kinase, irreversible | L-aspartate + ATP => 4-Phospho-L-aspartate + ADP | cytoplasm | - | F385_RS21405 or F385_RS19260 or F385_RS09080 | -
aspartate-semialdehyde dehydrogenase | L-Aspartate 4-semialdehyde + NADP+ + phosphate <=> 4-Phospho-L-aspartate + H+ + NADPH | cytoplasm | 1.2.1.11 | F385_RS14255 | -
choline dehydrogenase | Choline + NAD+ => betaine aldehyde + H+ + NADH | cytoplasm | 1.1.1.-, 1.1.1.1 | F385_RS13125 | -
betaine-aldehyde dehydrogenase | betaine aldehyde + H2O + NAD+ => glycine betaine + 2 H+ + NADH | cytoplasm | 1.2.1.8 | F385_RS13130 | -
betaine-aldehyde dehydrogenase | betaine aldehyde + H2O + NADP+ => glycine betaine + 2 H+ + NADPH | cytoplasm | 1.2.1.8 | F385_RS13130 | -
homoserine dehydrogenase (NADH) | L-homoserine + NAD+ <=> L-Aspartate 4-semialdehyde + H+ + NADH | cytoplasm | 1.1.1.3 | F385_RS09080 or F385_RS19260 | -
homoserine dehydrogenase (NADPH) | L-homoserine + NADP+ <=> L-Aspartate 4-semialdehyde + H+ + NADPH | cytoplasm | 1.1.1.3 | F385_RS09080 or F385_RS19260 | -
homoserine kinase | ATP + L-homoserine => ADP + H+ + O-phosphonato-L-homoserine(2-) | cytoplasm | 2.7.1.39 | F385_RS19255 | -
Threonine Synthase | H2O + O-phosphonato-L-homoserine(2-) => phosphate + L-threonine | cytoplasm | 4.2.3.1 | F385_RS19250 | -
Threonine aldolase | L-threonine => Acetaldehyde + Glycine | cytoplasm | - | F385_RS03265 | -
glycine-cleavage complex | Glycine + H+ + Lipoylprotein => S-Aminomethyldihydrolipoylprotein + CO2 | cytoplasm | 1.4.4.2 | F385_RS13775 | -
glycine cleavage complex | S-Aminomethyldihydrolipoylprotein + 5,6,7,8-Tetrahydrofolate => Dihydrolipolprotein + 5,10-Methylenetetrahydrofolate + Ammonium | cytoplasm | 2.1.2.10 | F385_RS13765 and F385_RS13770 | -
glycine-cleavage complex | Dihydrolipolprotein + NAD+ => H+ + Lipoylprotein + NADH | cytoplasm | 1.8.1.4 | (F385_RS13770 and F385_RS13775) or (unknown gene and F385_RS13770 and unknown gene) | -
glycine C-acetyltransferase irreversible | Acetyl-CoA + Glycine => L-2-amino-3-oxobutanoic acid + CoA | cytoplasm | - | F385_RS09270 | -
L-threonine dehydrogenase | NAD+ + L-threonine => L-2-amino-3-oxobutanoic acid + H+ + NADH | cytoplasm | 1.1.1.103 | F385_RS09265 | -
L-Threonine Deaminase | L-threonine => 2-Oxobutanoate + Ammonium | cytoplasm | 4.3.1.19 | F385_RS10595 | -
3-Phospho-D-glycerateNAD+ 2-oxidoreductase | 3-Phospho-D-glycerate + NAD+ <=> 3-phosphonatooxypyruvate(3-) + H+ + NADH | cytoplasm | 1.1.1.95 | F385_RS10355 or F385_RS00435 or F385_RS10205 or F385_RS12295 or F385_RS19565 or F385_RS13730 | -
Phosphoserine Transaminase | 3-phosphonatooxypyruvate(3-) + L-glutamate => 2-Oxoglutarate + O-Phospho-L-serine | cytoplasm | 2.6.1.52 | F385_RS03375 | -
Phosphoserine Phosphatase (L-Serine) | H2O + O-Phospho-L-serine => phosphate + L-serine | cytoplasm | 3.1.3.3 | F385_RS19390 or F385_RS12155 | -
glycine hydroxymethyltransferase | L-serine + 5,6,7,8-Tetrahydrofolate => Glycine + H2O + 5,10-Methylenetetrahydrofolate | cytoplasm | - | F385_RS01630 | -
serine-pyruvate aminotransferase | Pyruvate + L-serine <=> L-alanine + 3-hydroxypyruvate | cytoplasm | 2.6.1.51 | F385_RS12830 and F385_RS12830 | -

Subsystem: Glycine, serine, alanine, and threonine metabolism